40091.23 (emmamglass/PATHGENN): D-Glutamine and D-glutamate metabolism
Organism: Helcococcus kunzii
3 reactions and 3 genes.
The model file names no subsystems; reactions are grouped by the subsystem or pathway that their identifiers have in BiGG, VMH, KEGG or MetaCyc, so a group may be only a fragment of its pathway.
Gene identifiers with a prefix, such as leo:AMK43_10435, appear to be sequence matches in KEGG and can belong to other species.

reaction | equation | compartment | EC | gene rule | PMID
Glutamate Racemase | L-Glutamate ⇌ D-Glutamate | cytosol | 5.1.1.3 | leo:AMK43_10435 | -
UDP-N-acetylmuramoyl-L-alanine:D-glutamate ligase(ADP-forming) | UDP-N-acetylmuramoyl-L-alanine + D-Glutamate + ATP → UDP-N-acetylmuramoyl-L-alanyl-D-glutamate + ADP + Phosphate + H+ | cytosol | 6.3.2.9 | spoa:EQM13_11060 | -
UDP-N-acetylmuramate:L-alanine ligase (ADP-forming) | ATP + L-Alanine + UDP-MurNAc → ADP + Phosphate + H+ + UDP-N-acetylmuramoyl-L-alanine | cytosol | 6.3.2.8 | fma:FMG_0421 | -